One subsystem of Path2Models BMID000000140840, a genome-scale metabolic model of Helicobacter pylori (strain G27): 1 reaction and 1 gene.
The model assigns no subsystems; reactions are grouped by the KEGG pathway of their KEGG reaction, so a group may be only a fragment of its pathway. Arrows are two-way because the pipeline did not curate directions.

1. delta2-isopentenyl-diphosphate:tRNA isopentenyltransferase, EC 2.5.1.75, 2.5.1.8
   Dimethylallyl diphosphate + polynucleotide <-> diphosphate(3-) + tRNA containing 6-isopentenyladenosine  (intracellular)
   Genes: HPG27_1338

Subsystem: Zeatin biosynthesis